Pathway: Propanoate metabolism - Bacillus subtilis XF-1
KEGG pathway bsx00640
Organism: Bacillus subtilis XF-1 (Prokaryotes > Bacteria > Bacilli > Bacillus)
Projected from a reference pathway through KEGG orthologs, so not all of it need apply to this organism.
Class: Metabolism > Carbohydrate metabolism

Reactions
Propanoyl-CoA <=> Propenoyl-CoA. Electron-transferring flavoprotein + Propanoyl-CoA <=> Reduced electron-transferring flavoprotein + Propenoyl-CoA (R04432, EC 1.3.8.1). Catalysed by butyryl-CoA dehydrogenase: acdA (C663_3617).
3-Oxopropanoate => Acetyl-CoA. 3-Oxopropanoate + CoA + NAD+ <=> Acetyl-CoA + CO2 + NADH + H+ (R00705, EC 1.2.1.18, 1.2.1.27). Catalysed by malonate-semialdehyde dehydrogenase (acetylating) / methylmalonate-semialdehyde dehydrogenase: iolA (C663_3895).
3-Oxopropanoate => Acetyl-CoA. 3-Oxopropanoate + CoA + NADP+ <=> Acetyl-CoA + CO2 + NADPH + H+ (R00706, EC 1.2.1.18). Catalysed by malonate-semialdehyde dehydrogenase (acetylating) / methylmalonate-semialdehyde dehydrogenase: iolA.
Propanoyl-CoA => (S)-Methylmalonyl-CoA. ATP + Propanoyl-CoA + HCO3- <=> ADP + Orthophosphate + (S)-Methylmalonyl-CoA (R01859, EC 6.4.1.3). Catalysed by propionyl-CoA carboxylase beta subunit: C663_2273.
(S)-Methylmalonyl-CoA <=> (R)-Methylmalonyl-CoA. (R)-Methylmalonyl-CoA <=> (S)-Methylmalonyl-CoA (R02765, EC 5.1.99.1). Catalysed by methylmalonyl-CoA/ethylmalonyl-CoA epimerase: C663_2274.
Oxaloacetate + Propanoyl-CoA <=> 2-Methylcitrate. 2-Methylcitrate + CoA <=> Propanoyl-CoA + Oxaloacetate + H2O (R00931, EC 2.3.3.5). Catalysed by 2-methylcitrate synthase: citZ (C663_2759).
2-Methylcitrate => (Z)-But-2-ene-1,2,3-tricarboxylate. 2-Methylcitrate <=> (Z)-But-2-ene-1,2,3-tricarboxylate + H2O (R04424, EC 4.2.1.79). Catalysed by 2-methylcitrate dehydratase: mmgE (C663_2294).
(2S,3R)-3-Hydroxybutane-1,2,3-tricarboxylate <=> Succinate. (2S,3R)-3-Hydroxybutane-1,2,3-tricarboxylate <=> Pyruvate + Succinate (R00409, EC 4.1.3.30). Catalysed by methylisocitrate lyase: yqiQ (C663_2293).
Propanoyl-CoA <=> Propionyladenylate. Propionyladenylate + CoA <=> AMP + Propanoyl-CoA (R00926, EC 6.2.1.1). Catalysed by acetyl-CoA synthetase: C663_2802, acsA (C663_2816).
Propionyladenylate <=> Propanoate. ATP + Propanoate <=> Diphosphate + Propionyladenylate (R01354, EC 6.2.1.1). Catalysed by acetyl-CoA synthetase: C663_2802, acsA.
Propanoyl phosphate <=> Propanoyl-CoA. Propanoyl-CoA + Orthophosphate <=> Propanoyl phosphate + CoA (R00921, EC 2.3.1.8). Catalysed by phosphate acetyltransferase: eutD (C663_3671).
Thiamin diphosphate + 2-Oxobutanoate => 2-(alpha-Hydroxypropyl)thiamine diphosphate. 2-Oxobutanoate + Thiamin diphosphate <=> 2-(alpha-Hydroxypropyl)thiamine diphosphate + CO2 (R10996, EC 1.2.4.4). Catalysed by 2-oxoisovalerate dehydrogenase E1 component subunit alpha: bkdAA (C663_2286); 2-oxoisovalerate dehydrogenase E1 component subunit beta: bkdAB (C663_2285).
2-(alpha-Hydroxypropyl)thiamine diphosphate + Enzyme N6-(lipoyl)lysine <=> Enzyme N6-(S-propyldihydrolipoyl)lysine + Thiamin diphosphate (R10997, EC 1.2.4.4). Catalysed by 2-oxoisovalerate dehydrogenase E1 component subunit alpha: bkdAA; 2-oxoisovalerate dehydrogenase E1 component subunit beta: bkdAB.
Enzyme N6-(S-propyldihydrolipoyl)lysine => Enzyme N6-(dihydrolipoyl)lysine + Propanoyl-CoA. Propanoyl-CoA + Enzyme N6-(dihydrolipoyl)lysine <=> CoA + Enzyme N6-(S-propyldihydrolipoyl)lysine (R10998, EC 2.3.1.168). Catalysed by 2-oxoisovalerate dehydrogenase E2 component (dihydrolipoyl transacylase): bkdB (C663_2284).
Enzyme N6-(dihydrolipoyl)lysine => Enzyme N6-(lipoyl)lysine. Enzyme N6-(dihydrolipoyl)lysine + NAD+ <=> Enzyme N6-(lipoyl)lysine + NADH + H+ (R07618, EC 1.8.1.4). Catalysed by dihydrolipoyl dehydrogenase: acoL (C663_0832), lpdV (C663_2287), pdhD (C663_1504).
Propanoate <=> Propanoyl phosphate. ATP + Propanoate <=> ADP + Propanoyl phosphate (R01353, EC 2.7.2.1). Catalysed by acetate kinase: ackA (C663_2794).
Propenoyl-CoA => Propanoyl-CoA. Propanoyl-CoA + NADP+ <=> Propenoyl-CoA + NADPH + H+ (R00919, EC 1.3.1.-). Catalysed by acrylyl-CoA reductase (NADPH): yhfP (C663_1056).
beta-Alanine <=> 3-Oxopropanoate. beta-Alanine + 2-Oxoglutarate <=> 3-Oxopropanoate + L-Glutamate (R00908, EC 2.6.1.19). Catalysed by 4-aminobutyrate aminotransferase / (S)-3-amino-2-methylpropionate transaminase / 5-aminovalerate transaminase: gabT (C663_0383).
Acetyl-CoA => Malonyl-CoA. ATP + Acetyl-CoA + HCO3- <=> ADP + Orthophosphate + Malonyl-CoA (R00742, EC 6.4.1.2). Catalysed by acetyl-CoA carboxylase, biotin carboxylase subunit: accC (C663_2317), yngH (C663_1881); acetyl-CoA carboxylase carboxyl transferase subunit alpha: accA (C663_2765); acetyl-CoA carboxylase carboxyl transferase subunit beta: accD (C663_2766); acetyl-CoA carboxylase biotin carboxyl carrier protein: accB (C663_2318), PCCA (C663_1880).
(S)-Methylmalonate semialdehyde => Propanoyl-CoA. (S)-Methylmalonate semialdehyde + CoA + NAD+ <=> Propanoyl-CoA + CO2 + NADH + H+ (R00935, EC 1.2.1.27). Catalysed by malonate-semialdehyde dehydrogenase (acetylating) / methylmalonate-semialdehyde dehydrogenase: iolA.
Succinate <=> Succinyl-CoA. ATP + Succinate + CoA <=> ADP + Orthophosphate + Succinyl-CoA (R00405, EC 6.2.1.5). Catalysed by succinyl-CoA synthetase alpha subunit: sucD (C663_1654); succinyl-CoA synthetase beta subunit: sucC (C663_1653).
2-Hydroxybutanoic acid <=> 2-Oxobutanoate. 2-Hydroxybutanoic acid + NAD+ <=> 2-Oxobutanoate + NADH + H+ (R01000, EC 1.1.1.27). Catalysed by L-lactate dehydrogenase: ldh (C663_0295).
Glycerone phosphate => Methylglyoxal. Glycerone phosphate <=> Methylglyoxal + Orthophosphate (R01016, EC 4.2.3.3). Catalysed by methylglyoxal synthase: mgsA (C663_2121).
(S)-Lactaldehyde <=> Methylglyoxal. (S)-Lactaldehyde + NADP+ <=> Methylglyoxal + NADPH + H+ (R02260, EC 1.1.1.283). Catalysed by methylglyoxal/glyoxal reductase: yvgN (C663_3209), ytbE (C663_2750).

Modules complete in this genome
Methylcitrate cycle (M00982)
